AGORA2 Staphylococcus aureus M0953: Nucleotide salvage pathway
Organism: Staphylococcus aureus M0953
4 reactions and 4 genes.

reaction | equation | compartment | EC | gene rule | PMID
Adenine Phosphoribosyltransferase | Adenine + 5-Phospho-alpha-D-ribose 1-diphosphate => AMP + Diphosphate | cytosol | 2.4.2.7, 2.4.2.8 | U3U_RS09750 | -
Guanine Phosphoribosyltransferase | Guanine + 5-Phospho-alpha-D-ribose 1-diphosphate => GMP + Diphosphate | cytosol | 2.4.2.22, 2.4.2.7, 2.4.2.8 | U3U_RS04185 | -
Hypoxanthine Phosphoribosyltransferase (Hypoxanthine) | Hypoxanthine + 5-Phospho-alpha-D-ribose 1-diphosphate => IMP + Diphosphate | cytosol | 2.4.2.8 | U3U_RS04185 | -
uracil phosphoribosyltransferase | 5-Phospho-alpha-D-ribose 1-diphosphate + uracil => Diphosphate + UMP | cytosol | 2.4.2.9 | (U3U_RS12155 or U3U_RS07605) and U3U_RS07605 | -

Genes: U3U_RS09750, U3U_RS04185, U3U_RS12155, U3U_RS07605